Propanoate metabolism in Eggerthella lenta DSM 2243
Subsystem of 479437.5 (emmamglass/PATHGENN), a genome-scale metabolic model of Eggerthella lenta DSM 2243. It holds 6 reactions and 12 genes.
The model file names no subsystems; reactions are grouped by the subsystem or pathway that their identifiers have in BiGG, VMH, KEGG or MetaCyc, so a group may be only a fragment of its pathway.
The model names genes by KEGG entries, such as ele:Elen_1708. These are probably homologs, not this organism's own genes.

reaction | equation | compartment | EC | gene rule | PMID
rxn35418_c: ATP:propanoate adenyltransferase | Propionate + ATP => Propionyladenylate + PPi | cytosol | 6.2.1.1, 6.2.1.17 | ele:Elen_1708 or ele:Elen_1701 or rch:RUM_09930 or ele:Elen_0706 | -
rxn35424_c: Propionyladenylate:Coa Propionyltransferase | CoA + Propionyladenylate <=> AMP + H+ + Propionyl-CoA | cytosol | 6.2.1.1, 6.2.1.17 | ele:Elen_1708 or ele:Elen_1701 or rch:RUM_09930 or ele:Elen_0706 | -
rxn14178_c: 2-oxobutanoate:ferredoxin 2-oxidoreductase (CoA-propanoylating) | CoA + 2-Oxobutyrate + 2 Oxidizedferredoxin <=> CO2 + H+ + Propionyl-CoA + 2 Reducedferredoxin | cytosol | 1.2.7.1, 1.2.7.2 | sazo:D1868_06305 or barb:AOA66_1457 or ele:Elen_0416 or ele:Elen_0418 or ele:Elen_0417 | -
rxn28107_c: PTAALT-RXN | Phosphate + Propionyl-CoA <=> CoA + Propionyl phosphate | cytosol | 2.3.1.-, 2.3.1.222, 2.3.1.8 | ele:Elen_1728 | -
rxn28091_c: ATP:propanoate phosphotransferase | ATP + Propionate <=> Propionyl phosphate + ADP | cytosol | 2.7.2.1, 2.7.2.15 | ele:Elen_1729 | -
rxn00741_c: 2-Hydroxybutyrate:NAD+ oxidoreductase | 2-Hydroxybutyrate + NAD <=> NADH + H+ + 2-Oxobutyrate | cytosol | 1.1.1.27 | ele:Elen_2253 | -

Genes: ele:Elen_1708, ele:Elen_1701, rch:RUM_09930, ele:Elen_0706, sazo:D1868_06305, barb:AOA66_1457, ele:Elen_0416, ele:Elen_0418, ele:Elen_0417, ele:Elen_1729, ele:Elen_1728, ele:Elen_2253